Heme synthesis in Lactobacillus reuteri MM4 1A
Subsystem of AGORA2 Lactobacillus reuteri MM4 1A, a genome-scale metabolic model of Lactobacillus reuteri MM4 1A, version 2.01. It holds 5 reactions and 5 genes.
Reactions are grouped by the subsystem they have in other AGORA2 strains.

reaction | equation | compartment | EC | gene rule | PMID
Ferrochelatase, Cytosol | Fe2+ + Protoporphyrin → 2 proton + Protoheme | cytoplasm | - | 548485.3.peg.709 | -
glutamate-1-semialdehyde aminotransferase | L-Glutamate 1-semialdehyde ⇌ 5-Amino-4-oxopentanoate | cytoplasm | 5.4.3.8 | 548485.3.peg.139 | -
Porphobilinogen Synthase | 2 5-Amino-4-oxopentanoate → 2 Water + proton + Porphobilinogen | cytoplasm | 4.2.1.24 | 548485.3.peg.138 | -
Hydroxymethylbilane Synthase | Water + 4 Porphobilinogen → Hydroxymethylbilane + 4 Ammonium | cytoplasm | 2.5.1.61, 4.3.1.8 | 548485.3.peg.137 | -
Uroporphyrinogen-Iii Synthase | Hydroxymethylbilane → Water + Uroporphyrinogen III | cytoplasm | 4.2.1.75 | 548485.3.peg.127 | -

Genes: 548485.3.peg.709, 548485.3.peg.139, 548485.3.peg.137, 548485.3.peg.138, 548485.3.peg.127